L-glutamate degradation V (via hydroxyglutarate) in an organism or community that the file does not name
Subsystem of Leptolyngbya_sp.O-77 (paromita98/RECONSTRUCTION-OF-GENOME-SCALE-METABOLIC-MODEL), a genome-scale metabolic model of an organism or community that the file does not name. It holds 3 reactions and 1 gene.

1. (S)-alpha-hydroxyglutarate dehydrogenase, EC 1.1.1.399
   NAD + (S)-2-Hydroxyglutarate <=> H+ + NADH + 2-Oxoglutarate  (cytosol)
   Genes: NZ_AP017367_1_3996775_3995195
   MetaNetX MNXR95630

2. rxn11732, EC 1.1.1.399
   NAD + 2-Hydroxyglutarate <=> H+ + NADH + 2-Oxoglutarate  (cytosol)
   Genes: NZ_AP017367_1_3996775_3995195
   KEGG R08198; MetaNetX MNXR111769

3. KETOGLUTREDUCT-RXN, EC 1.1.1.399
   NAD + (R)-2-Hydroxyglutarate <=> H+ + NADH + 2-Oxoglutarate  (cytosol)
   Genes: NZ_AP017367_1_3996775_3995195